AGORA2 Staphylococcus aureus subsp aureus CIGC128, a genome-scale metabolic model of Staphylococcus aureus subsp aureus CIGC128: subsystems with one or two reactions

Polycyclic aromatic hydrocarbon degradation
- 1-Hydroxy-2-naphthoate + 2 H+ + NADH + O2 => 1,2-Naphthalenediol + CO2 + H2O + NAD+ in the cytosol. Salicylate hydroxylase (EC 1.14.13.1), encoded by DH56_RS05090.
- H+ + NADH + O2 + Salicylic acid, o-Hydroxybenzoic acid => Catechol + CO2 + H2O + NAD+ in the cytosol. salicylate,NADH:oxygen oxidoreductase (1-hydroxylating, decarboxylating) (EC 1.14.13.1), encoded by DH56_RS05090.

Benzoate degradation
- 2-Hydroxymuconate <=> 4-Oxalocrotonate in the cytosol. 4-oxalocrotonate tautomerase (EC 5.3.2.6), encoded by DH56_RS13130.

Aminobenzoate degradation
- 4-nitrophenyl phosphate(2-) + H2O => H+ + phosphate + 4-Hydroxynitrobenzene, p-Nitrophenol in the cytosol. 4-Nitrophenyl phosphate phosphohydrolase (EC 3.1.3.1, 3.1.3.2, 3.1.3.41), encoded by DH56_RS06590.
- Benzamide + H2O => benzoate + Ammonium in the cytosol. Acylamide aminohydrolase (EC 3.5.1.4), encoded by DH56_RS16920.

Methane metabolism
- formaldehyde + D-ribulose 5-phosphate(2-) <=> D-arabino-6-Phospho-hex-3-ulose in the cytosol. D-arabino-3-Hexulose 6-phosphate formaldehyde-lyase (EC 4.1.2.43), encoded by DH56_RS09380.
- D-arabino-6-Phospho-hex-3-ulose <=> D-Fructose 6-phosphate in the cytosol. 6-phospho-3-hexuloisomerase (EC 5.3.1.27), encoded by DH56_RS09385.

Oxidative phosphorylation
- 4 H+ [cytosol] + 0.5 O2 [cytosol] + Ubiquinol-8 [cytosol] => H2O [cytosol] + 4 H+ [extracellular space] + Ubiquinone-8 [cytosol]. Cytochrome Cbb3 oxidase (Ubiquinol) (EC 1.10.3.10), encoded by 931459.3.1409_10.peg or 931459.3.1410_9.peg or 931459.3.1411_11.peg or 931459.3.1412_12.peg.
- H2O + Diphosphate => H+ + 2 phosphate in the cytosol. Inorganic Diphosphatase (EC 3.6.1.1), encoded by DH56_RS16460.

tRNA Charging
- L-Glutamyl-tRNA(Glu) + H+ + NADPH => L-Glutamate 1-semialdehyde + NADP+ + tRNA (Glu) in the cytosol. glutamyl-tRNA reductase (EC 1.2.1.70), encoded by DH56_RS14870.
- ATP + L-glutamate + tRNA (Glu) => AMP + L-Glutamyl-tRNA(Glu) + Diphosphate in the cytosol. Glutamyl-tRNA synthetase (EC 6.1.1.17), encoded by DH56_RS09170.

Miscellaneous
- CO2 + H2O <=> H+ + Bicarbonate in the cytosol. Carboxylic Acid Dissociation (EC 4.2.1.1), no gene assigned.

Selenoamino acid metabolism
- H2O + selenomethionine <=> 2-Oxobutanoate + Methaneselenol + Ammonium in the cytosol. Cystathionine Gamma-Lyase (EC 4.4.1.1), encoded by 931459.3.940.peg.

Biosynthesis of siderophore group nonribosomal peptides
- H2O + Isochorismate => 2,3-Dihydro-2,3-dihydroxybenzoate + Pyruvate in the cytosol. isochorismatase (EC 3.3.2.1), encoded by DH56_RS06675.

Nitrogen metabolism
- NADH + 2 Nitric oxide + 2 O2 => H+ + NAD+ + 2 Nitrate in the cytosol. nitric oxide dioxygenase (EC 1.14.12.17), encoded by 931459.3.740_87.peg.
- NADPH + 2 Nitric oxide + 2 O2 => H+ + NADP+ + 2 Nitrate in the cytosol. nitric oxide dioxygenase (EC 1.14.12.17), encoded by 931459.3.740_87.peg.

Lipoate metabolism
- ATP + Lipoate <=> lipoyl-AMP(1-) + Diphosphate in the cytosol. RE1944 (EC 2.3.1.65), encoded by DH56_RS11165 or DH56_RS08455.

Sulfur metabolism
- 5 H+ + 3 NADPH + Sulfite => 3 H2O + Hydrogen sulfide + 3 NADP+ in the cytosol. sulfite reductase (NADPH2) (EC 1.8.1.2), encoded by 931459.3.434_15.peg.
- H+ + NADPH + Oxidized thioredoxin <=> NADP+ + Reduced thioredoxin in the cytosol. Thioredoxin reductase (EC 1.8.1.9), encoded by DH56_RS13680 or DH56_RS05415 or DH56_RS10345.

Others
- H2O + Peptide-L-methionine + Oxidized thioredoxin <=> Peptide-L-methionine (R)-S-oxide + Reduced thioredoxin in the cytosol. Peptide-methionine thioredoxin-disulfide S-oxidoreductase, encoded by DH56_RS13425.